A KEGG organism pathway
Organism: Vibrio campbellii ATCC BAA-1116 (Prokaryotes > Bacteria > other Gammaproteobacteria > Vibrio) (part 8 of 8)
Projected from a reference pathway through KEGG orthologs, so not all of it need apply to this organism.

Further reactions
sn-Glycerol 3-phosphate <=> 1-Acyl-sn-glycerol 3-phosphate. Acyl phosphate + sn-Glycerol 3-phosphate <=> 1-Acyl-sn-glycerol 3-phosphate + Orthophosphate (R12241, EC 2.3.1.275). Catalysed by acyl phosphate:glycerol-3-phosphate acyltransferase: VIBHAR_00854.
1-Organyl-2-lyso-sn-glycero-3-phosphocholine <=> 1-Radyl-2-acyl-sn-glycero-3-phosphocholine. 1-Radyl-2-acyl-sn-glycero-3-phosphocholine + H2O <=> 1-Organyl-2-lyso-sn-glycero-3-phosphocholine + Carboxylate (R07387, EC 3.1.1.4). Catalysed by phospholipase A1/A2: VIBHAR_02036, VIBHAR_02841.
1,2-Diacyl-sn-glycerol <=> Phosphatidate. ATP + 1,2-Diacyl-sn-glycerol <=> ADP + Phosphatidate (R02240, EC 2.7.1.107). Catalysed by diacylglycerol kinase (ATP): VIBHAR_00663, VIBHAR_05290.
N-Acetyl-D-glucosamine 6-phosphate <=> D-Glucosamine 6-phosphate. N-Acetyl-D-glucosamine 6-phosphate + H2O <=> D-Glucosamine 6-phosphate + Acetate (R02059, EC 3.5.1.25). Catalysed by N-acetylglucosamine-6-phosphate deacetylase: VIBHAR_01335.
N-Acetyl-D-glucosamine 6-phosphate <=> N-Acetylmuramic acid 6-phosphate. (R)-Lactate + N-Acetyl-D-glucosamine 6-phosphate <=> N-Acetylmuramic acid 6-phosphate + H2O (R08555, EC 4.2.1.126). Catalysed by N-acetylmuramic acid 6-phosphate etherase: VIBHAR_00989.
Taurocholate <=> Cholic acid. Taurocholate + H2O <=> Cholic acid + Taurine (R02797, EC 3.5.1.24). Catalysed by choloylglycine hydrolase: VIBHAR_02193.
Glycocholate <=> Cholic acid. Glycocholate + H2O <=> Cholic acid + Glycine (R05835, EC 3.5.1.24). Catalysed by choloylglycine hydrolase: VIBHAR_02193.
Lactosylceramide <=> Globotriaosylceramide. H2O + Globotriaosylceramide <=> D-Galactose + Lactosylceramide (R05961, EC 3.2.1.22). Catalysed by alpha-galactosidase: VIBHAR_01858.
Globotriaosylceramide <=> Globoside. H2O + Globoside <=> N-Acetyl-D-galactosamine + Globotriaosylceramide (R05963, EC 3.2.1.52). Catalysed by hexosaminidase: VIBHAR_01265, VIBHAR_03430, VIBHAR_06345.
GM3 <=> GM2. GM2 + H2O <=> GM3 + N-Acetyl-D-galactosamine (R06004, EC 3.2.1.52). Catalysed by hexosaminidase: VIBHAR_01265, VIBHAR_03430, VIBHAR_06345.
CDP-diacylglycerol <=> Phosphatidylglycerophosphate. CDP-diacylglycerol + sn-Glycerol 3-phosphate <=> CMP + Phosphatidylglycerophosphate (R01801, EC 2.7.8.5). Catalysed by CDP-diacylglycerol---glycerol-3-phosphate 3-phosphatidyltransferase: VIBHAR_02746.
Phosphatidylglycerophosphate <=> Phosphatidylglycerol. Phosphatidylglycerophosphate + H2O <=> Phosphatidylglycerol + Orthophosphate (R02029, EC 3.1.3.27). Catalysed by phosphatidylglycerophosphatase A: VIBHAR_01172; phosphatidylglycerophosphatase B: VIBHAR_06845.
Cardiolipin <=> Phosphatidylglycerol. 2 Phosphatidylglycerol <=> Cardiolipin + Glycerol (R07390, EC 2.7.8.-). Catalysed by cardiolipin synthase A/B: VIBHAR_02693.
D-Glucose 6-phosphate <=> D-Fructose 6-phosphate (R00771, EC 5.3.1.9). Catalysed by glucose-6-phosphate isomerase: VIBHAR_00012.
Lactosylceramide sulfate <=> Gangliotriaosylceramide-II3 sulfate. Gangliotriaosylceramide-II3 sulfate + H2O <=> Lactosylceramide sulfate + N-Acetyl-D-galactosamine (R12963, EC 3.2.1.52). Catalysed by hexosaminidase: VIBHAR_01265, VIBHAR_03430, VIBHAR_06345.
Glutathione <=> Cys-Gly. Glutathione + H2O <=> Cys-Gly + L-Glutamate (R00494, EC 3.4.19.13). Catalysed by gamma-glutamyltranspeptidase / glutathione hydrolase: VIBHAR_00348.
Cys-Gly <=> Glycine + L-Cysteine. Cys-Gly + H2O <=> L-Cysteine + Glycine (R00899, EC 3.4.11.1, 3.4.11.2, 3.4.11.23, 3.4.13.-). Catalysed by leucyl aminopeptidase: VIBHAR_03635; aminopeptidase N: VIBHAR_02344; dipeptidase D: VIBHAR_01157; PepB aminopeptidase: VIBHAR_01063.
Glutathione <=> (5-L-Glutamyl)-L-amino acid. Glutathione + L-Amino acid <=> Cys-Gly + (5-L-Glutamyl)-L-amino acid (R01262, EC 2.3.2.2). Catalysed by gamma-glutamyltranspeptidase / glutathione hydrolase: VIBHAR_00348.
Glutathione <=> R-S-Glutathione. RX + Glutathione <=> Halide + R-S-Glutathione (R03522, EC 2.5.1.18). Catalysed by glutathione S-transferase: VIBHAR_00524, VIBHAR_05193, VIBHAR_05534.
R-S-Glutathione <=> R-S-Cysteinylglycine. R-S-Glutathione + H2O <=> R-S-Cysteinylglycine + L-Glutamate (R03916, EC 2.3.2.2). Catalysed by gamma-glutamyltranspeptidase / glutathione hydrolase: VIBHAR_00348.
R-S-Cysteinylglycine <=> S-Substituted L-cysteine. R-S-Cysteinylglycine + H2O <=> S-Substituted L-cysteine + Glycine (R04951, EC 3.4.11.1, 3.4.11.2, 3.4.11.23, 3.4.13.-). Catalysed by leucyl aminopeptidase: VIBHAR_03635; aminopeptidase N: VIBHAR_02344; dipeptidase D: VIBHAR_01157; PepB aminopeptidase: VIBHAR_01063.
Glutathione disulfide <=> Glutathione. 2 Glutathione + NADP+ <=> Glutathione disulfide + NADPH + H+ (R00115, EC 1.8.1.7). Catalysed by glutathione reductase (NADPH): VIBHAR_00523.
Glutathione disulfide <=> Glutathione. Hydrogen peroxide + 2 Glutathione <=> Glutathione disulfide + 2 H2O (R00274, EC 1.11.1.9). Catalysed by glutathione peroxidase: VIBHAR_05309.
Glutathione disulfide <=> Glutathione. 2 Glutathione + ROOH <=> Glutathione disulfide + H2O + ROH (R12578, EC 1.11.1.27). Catalysed by glutathione-dependent peroxiredoxin: VIBHAR_00036; glutaredoxin/glutathione-dependent peroxiredoxin: VIBHAR_06423.
Tetrathionate <=> Thiosulfate. Tetrathionate + 2 e- <=> 2 Thiosulfate (R10150). Catalysed by tetrathionate reductase subunit B: VIBHAR_02586.
Pyridoxal <=> Pyridoxal phosphate. Pyridoxal phosphate + H2O <=> Pyridoxal + Orthophosphate (R00173, EC 3.1.3.74). Catalysed by sugar-phosphatase / pyridoxal phosphatase: VIBHAR_00301.
4-Hydroxy-2-oxoglutarate <=> Glyoxylate. 4-Hydroxy-2-oxoglutarate <=> Pyruvate + Glyoxylate (R00470, EC 4.1.3.42). Catalysed by 2-dehydro-3-deoxyphosphogluconate aldolase / (4S)-4-hydroxy-2-oxoglutarate aldolase: VIBHAR_00515, VIBHAR_06346, VIBHAR_06348.
L-Asparagine <=> L-Aspartate. L-Asparagine + H2O <=> L-Aspartate + Ammonia (R00485, EC 3.5.1.1). Catalysed by L-asparaginase: VIBHAR_03045, VIBHAR_06515; L-asparaginase / beta-aspartyl-peptidase: VIBHAR_00065.
L-Asparagine <=> L-Aspartate. ATP + L-Aspartate + L-Glutamine + H2O <=> AMP + Diphosphate + L-Asparagine + L-Glutamate (R00578, EC 6.3.5.4). Catalysed by asparagine synthase (glutamine-hydrolysing): VIBHAR_01332.
ITP <=> IDP. ITP + H2O <=> IDP + Orthophosphate (R00719, EC 3.6.1.73). Catalysed by inosine/xanthosine triphosphatase: VIBHAR_01000.
ITP <=> IMP. ITP + H2O <=> IMP + Diphosphate (R00720, EC 3.6.1.66). Catalysed by XTP/dITP diphosphohydrolase: VIBHAR_03583; nucleoside triphosphate diphosphatase: VIBHAR_03527.
ITP <=> IDP. ATP + IDP <=> ADP + ITP (R00722, EC 2.7.4.6). Catalysed by nucleoside-diphosphate kinase: VIBHAR_01064.
Ethanol <=> Acetaldehyde. Ethanol + NAD+ <=> Acetaldehyde + NADH + H+ (R00754, EC 1.1.1.1). Catalysed by S-(hydroxymethyl)glutathione dehydrogenase / alcohol dehydrogenase: VIBHAR_06925; acetaldehyde dehydrogenase / alcohol dehydrogenase: VIBHAR_03018; alcohol dehydrogenase: VIBHAR_05412.
D-Ribose <=> D-Ribose 5-phosphate. ATP + D-Ribose <=> ADP + D-Ribose 5-phosphate (R01051, EC 2.7.1.15). Catalysed by ribokinase: VIBHAR_06142.
ADP-ribose <=> D-Ribose 5-phosphate. ADP-ribose + H2O <=> AMP + D-Ribose 5-phosphate (R01054, EC 3.6.1.13, 3.6.1.-). Catalysed by ADP-ribose diphosphatase: VIBHAR_00870, VIBHAR_05669; ADP compounds hydrolase: VIBHAR_00613.
Histamine <=> L-Histidine. L-Histidine <=> Histamine + CO2 (R01167, EC 4.1.1.22). Catalysed by histidine decarboxylase: VIBHAR_02100.
Butanal <=> Butanoyl-CoA. Butanal + CoA + NAD+ <=> Butanoyl-CoA + NADH + H+ (R01172, EC 1.2.1.10). Catalysed by acetaldehyde dehydrogenase / alcohol dehydrogenase: VIBHAR_03018.
Butanoylphosphate <=> Butanoyl-CoA. Butanoyl-CoA + Orthophosphate <=> CoA + Butanoylphosphate (R01174, EC 2.3.1.19). Catalysed by phosphate butyryltransferase: VIBHAR_01632.
2-Oxosuccinamate <=> Oxaloacetate. 2-Oxosuccinamate + H2O <=> Oxaloacetate + Ammonia (R00348, EC 3.5.1.3). Catalysed by omega-amidase: VIBHAR_01745.
5-Methylcytosine <=> Thymine. 5-Methylcytosine + H2O <=> Thymine + Ammonia (R01411, EC 3.5.4.1). Catalysed by cytosine/creatinine deaminase: VIBHAR_05319.
Cob(I)alamin <=> Cobamide coenzyme. ATP + Cob(I)alamin <=> Triphosphate + Cobamide coenzyme (R01492, EC 2.5.1.17). Catalysed by cob(I)alamin adenosyltransferase: VIBHAR_02922.
Deoxycytidine <=> dCMP. dCMP + H2O <=> Deoxycytidine + Orthophosphate (R01664, EC 3.1.3.5, 3.1.3.89, 3.1.3.-). Catalysed by 5'-nucleotidase: VIBHAR_01196, VIBHAR_05914; 5'/3'-nucleotidase: VIBHAR_03520; 5'-deoxynucleotidase: VIBHAR_01426; pyrimidine 5'-nucleotidase: VIBHAR_06682; 5'-nucleotidase / UDP-sugar diphosphatase: VIBHAR_01256, VIBHAR_02665.
Butanoylphosphate <=> Butanoic acid. ATP + Butanoic acid <=> ADP + Butanoylphosphate (R01688, EC 2.7.2.7). Catalysed by butyrate kinase: VIBHAR_01633.
Pyridoxal <=> Pyridoxamine. Pyridoxamine + H2O + Oxygen <=> Pyridoxal + Ammonia + Hydrogen peroxide (R01710, EC 1.4.3.5). Catalysed by pyridoxamine 5'-phosphate oxidase: VIBHAR_07092.
Pyridoxal <=> Pyridoxine. Pyridoxine + Oxygen <=> Pyridoxal + Hydrogen peroxide (R01711, EC 1.4.3.5). Catalysed by pyridoxamine 5'-phosphate oxidase: VIBHAR_07092.
(R)-S-Lactoylglutathione <=> (R)-Lactate. (R)-S-Lactoylglutathione + H2O <=> Glutathione + (R)-Lactate (R01736, EC 3.1.2.6). Catalysed by hydroxyacylglutathione hydrolase: VIBHAR_02708, VIBHAR_03213.
O-Acetyl-L-homoserine <=> L-Homoserine. Acetyl-CoA + L-Homoserine <=> CoA + O-Acetyl-L-homoserine (R01776, EC 2.3.1.31). Catalysed by homoserine O-succinyltransferase/O-acetyltransferase: VIBHAR_02491.
D-Glucosamine <=> D-Glucosamine 6-phosphate. ATP + D-Glucosamine <=> ADP + D-Glucosamine 6-phosphate (R01961, EC 2.7.1.8). Catalysed by glucosamine kinase: VIBHAR_03429.
O-Acetyl-L-homoserine <=> L-Homocysteine. O-Acetyl-L-homoserine + Thiosulfate + Thioredoxin + H+ <=> L-Homocysteine + Sulfite + Thioredoxin disulfide + Acetate (R02026). Catalysed by cystathionine gamma-synthase: VIBHAR_00049.
Mannitol <=> D-Mannitol 1-phosphate. D-Mannitol 1-phosphate + H2O <=> Mannitol + Orthophosphate (R02167, EC 3.1.3.22). Catalysed by mannitol-1-/sugar-/sorbitol-6-phosphatase: VIBHAR_06436.
D-Mannitol 1-phosphate <=> D-Fructose 6-phosphate. D-Mannitol 1-phosphate + NAD+ <=> D-Fructose 6-phosphate + NADH + H+ (R00758, EC 1.1.1.17). Catalysed by mannitol-1-phosphate 5-dehydrogenase: VIBHAR_00833.
Arachidonate <=> Phosphatidylcholine. Phosphatidylcholine + H2O <=> 1-Acyl-sn-glycero-3-phosphocholine + Arachidonate (R01317, EC 3.1.1.4). Catalysed by phospholipase A1/A2: VIBHAR_02036, VIBHAR_02841.
Nicotinamide-beta-riboside <=> Nicotinamide. Nicotinamide-beta-riboside + Orthophosphate <=> Nicotinamide + alpha-D-Ribose 1-phosphate (R02294, EC 2.4.2.1). Catalysed by purine-nucleoside phosphorylase: VIBHAR_03374, VIBHAR_05118.
Nicotinamide-beta-riboside <=> Nicotinamide D-ribonucleotide. Nicotinamide D-ribonucleotide + H2O <=> Nicotinamide-beta-riboside + Orthophosphate (R02323, EC 3.1.3.5). Catalysed by 5'-nucleotidase: VIBHAR_01196, VIBHAR_05914; 5'/3'-nucleotidase: VIBHAR_03520; 5'-nucleotidase / UDP-sugar diphosphatase: VIBHAR_01256, VIBHAR_02665.
Nicotinamide D-ribonucleotide <=> NAD+. NAD+ + H2O <=> AMP + Nicotinamide D-ribonucleotide (R00103, EC 3.6.1.22, 3.6.1.9). Catalysed by NAD+ diphosphatase: VIBHAR_00222; nucleoside triphosphate diphosphatase: VIBHAR_03527.
Nicotinamide D-ribonucleotide <=> NAD+. ATP + Nicotinamide D-ribonucleotide <=> Diphosphate + NAD+ (R00137, EC 2.7.7.18). Catalysed by nicotinate-nucleotide adenylyltransferase: VIBHAR_05231.
Nicotinamide D-ribonucleotide <=> Nicotinate D-ribonucleotide. Nicotinamide D-ribonucleotide + H2O <=> Nicotinate D-ribonucleotide + Ammonia (R02322, EC 3.5.1.42). Catalysed by nicotinamide-nucleotide amidase: VIBHAR_03514.
Deoxycytidine <=> Deoxyuridine. Deoxycytidine + H2O <=> Deoxyuridine + Ammonia (R02485, EC 3.5.4.5). Catalysed by cytidine deaminase: VIBHAR_02116.
Deoxyuridine <=> dUMP. ATP + Deoxyuridine <=> ADP + dUMP (R02099, EC 2.7.1.21). Catalysed by thymidine kinase: VIBHAR_01843.
Deoxyuridine <=> dUMP. dUMP + H2O <=> Deoxyuridine + Orthophosphate (R02102, EC 3.1.3.5, 3.1.3.89, 3.1.3.-). Catalysed by 5'-nucleotidase: VIBHAR_01196, VIBHAR_05914; 5'/3'-nucleotidase: VIBHAR_03520; 5'-deoxynucleotidase: VIBHAR_01426; pyrimidine 5'-nucleotidase: VIBHAR_06682; 5'-nucleotidase / UDP-sugar diphosphatase: VIBHAR_01256, VIBHAR_02665.
Deoxyuridine <=> Uracil. Deoxyuridine + Orthophosphate <=> Uracil + 2-Deoxy-D-ribose 1-phosphate (R02484, EC 2.4.2.3, 2.4.2.4, 2.4.2.1). Catalysed by uridine phosphorylase: VIBHAR_01516, VIBHAR_06138; thymidine phosphorylase: VIBHAR_03376; purine-nucleoside phosphorylase: VIBHAR_03374, VIBHAR_05118.
(R)-S-Lactoylglutathione <=> Methylglyoxal. (R)-S-Lactoylglutathione <=> Glutathione + Methylglyoxal (R02530, EC 4.4.1.5). Catalysed by lactoylglutathione lyase: VIBHAR_02988, VIBHAR_03060, VIBHAR_05640, VIBHAR_06584, VIBHAR_06861.
Mannitol <=> D-Mannitol 1-phosphate. Protein N(pi)-phospho-L-histidine + Mannitol <=> Protein histidine + D-Mannitol 1-phosphate (R02704, EC 2.7.1.197). Catalysed by mannitol PTS system EIICBA or EIICB component: VIBHAR_00834.
beta-D-Fructose 6-phosphate <=> alpha-D-Glucose 6-phosphate. alpha-D-Glucose 6-phosphate <=> beta-D-Fructose 6-phosphate (R02740, EC 5.3.1.9). Catalysed by glucose-6-phosphate isomerase: VIBHAR_00012.
2-Deoxy-D-ribose 1-phosphate <=> 2-Deoxy-D-ribose 5-phosphate (R02749, EC 5.4.2.7). Catalysed by phosphopentomutase: VIBHAR_03375.
2-Deoxy-D-ribose 5-phosphate <=> D-Glyceraldehyde 3-phosphate. 2-Deoxy-D-ribose 5-phosphate <=> D-Glyceraldehyde 3-phosphate + Acetaldehyde (R01066, EC 4.1.2.4). Catalysed by deoxyribose-phosphate aldolase: VIBHAR_03377.
2-Deoxy-D-ribose 5-phosphate <=> Deoxyribose. 2-Deoxy-D-ribose 5-phosphate + ADP <=> Deoxyribose + ATP (R02750, EC 2.7.1.15). Catalysed by ribokinase: VIBHAR_06142.
3-Oxoacyl-[acyl-carrier protein] <=> (3R)-3-Hydroxyacyl-[acyl-carrier protein]. (3R)-3-Hydroxyacyl-[acyl-carrier protein] + NADP+ <=> 3-Oxoacyl-[acyl-carrier protein] + NADPH + H+ (R02767, EC 1.1.1.100). Catalysed by 3-oxoacyl-[acyl-carrier protein] reductase: VIBHAR_02908, VIBHAR_05488, VIBHAR_06461.
(3R)-3-Hydroxyacyl-[acyl-carrier protein] <=> trans-2,3-Dehydroacyl-[acyl-carrier protein]. (3R)-3-Hydroxyacyl-[acyl-carrier protein] <=> trans-2,3-Dehydroacyl-[acyl-carrier protein] + H2O (R10208, EC 4.2.1.59). Catalysed by 3-hydroxyacyl-[acyl-carrier protein] dehydratase / trans-2-decenoyl-[acyl-carrier protein] isomerase: VIBHAR_02332; 3-hydroxyacyl-[acyl-carrier-protein] dehydratase: VIBHAR_03226.
UDP-N-acetylmuramoyl-L-alanine <=> UDP-N-acetylmuramoyl-L-alanyl-D-glutamate. ATP + UDP-N-acetylmuramoyl-L-alanine + D-Glutamate <=> ADP + Orthophosphate + UDP-N-acetylmuramoyl-L-alanyl-D-glutamate (R02783, EC 6.3.2.9). Catalysed by UDP-N-acetylmuramoylalanine--D-glutamate ligase: VIBHAR_00900.
UDP-N-acetylmuramoyl-L-alanyl-gamma-D-glutamyl-L-lysine <=> UDPMurNAc(oyl-L-Ala-D-gamma-Glu-L-Lys-D-Ala-D-Ala). ATP + UDP-N-acetylmuramoyl-L-alanyl-gamma-D-glutamyl-L-lysine + D-Alanyl-D-alanine <=> ADP + Orthophosphate + UDPMurNAc(oyl-L-Ala-D-gamma-Glu-L-Lys-D-Ala-D-Ala) (R04573, EC 6.3.2.10). Catalysed by UDP-N-acetylmuramoyl-tripeptide--D-alanyl-D-alanine ligase: VIBHAR_00898.
UDPMurNAc(oyl-L-Ala-D-gamma-Glu-L-Lys-D-Ala-D-Ala) <=> MurAc(oyl-L-Ala-D-gamma-Glu-L-Lys-D-Ala-D-Ala)-diphospho-undecaprenol. UDPMurNAc(oyl-L-Ala-D-gamma-Glu-L-Lys-D-Ala-D-Ala) + di-trans,poly-cis-Undecaprenyl phosphate <=> UMP + MurAc(oyl-L-Ala-D-gamma-Glu-L-Lys-D-Ala-D-Ala)-diphospho-undecaprenol (R05629, EC 2.7.8.13). Catalysed by phospho-N-acetylmuramoyl-pentapeptide-transferase: VIBHAR_00899.
MurAc(oyl-L-Ala-D-gamma-Glu-L-Lys-D-Ala-D-Ala)-diphospho-undecaprenol <=> Undecaprenyl-diphospho-N-acetylmuramoyl-(N-acetylglucosamine)-L-alanyl-gamma-D-glutamyl-L-lysyl-D-alanyl-D-alanine. MurAc(oyl-L-Ala-D-gamma-Glu-L-Lys-D-Ala-D-Ala)-diphospho-undecaprenol + UDP-N-acetyl-alpha-D-glucosamine <=> Undecaprenyl-diphospho-N-acetylmuramoyl-(N-acetylglucosamine)-L-alanyl-gamma-D-glutamyl-L-lysyl-D-alanyl-D-alanine + UDP (R05662, EC 2.4.1.227). Catalysed by UDP-N-acetylglucosamine--N-acetylmuramyl-(pentapeptide) pyrophosphoryl-undecaprenol N-acetylglucosamine transferase: VIBHAR_00902.
XTP <=> Xanthosine 5'-phosphate. XTP + H2O <=> Xanthosine 5'-phosphate + Diphosphate (R02720, EC 3.6.1.66). Catalysed by XTP/dITP diphosphohydrolase: VIBHAR_03583.
Pantetheine <=> Pantetheine 4'-phosphate. ATP + Pantetheine <=> ADP + Pantetheine 4'-phosphate (R02971, EC 2.7.1.33). Catalysed by type I pantothenate kinase: VIBHAR_00238.
N-Formyl-L-aspartate <=> L-Aspartate. N-Formyl-L-aspartate + H2O <=> Formate + L-Aspartate (R00526, EC 3.5.1.15). Catalysed by aspartoacylase: VIBHAR_06634.
UDP-N-acetylmuramoyl-L-alanine <=> UDP-N-acetylmuramate. ATP + UDP-N-acetylmuramate + L-Alanine <=> ADP + Orthophosphate + UDP-N-acetylmuramoyl-L-alanine (R03193, EC 6.3.2.8). Catalysed by UDP-N-acetylmuramate--alanine ligase: VIBHAR_00903.
O-Acetyl-L-homoserine <=> L-Cystathionine. O-Acetyl-L-homoserine + L-Cysteine <=> L-Cystathionine + Acetate (R03217, EC 2.5.1.48). Catalysed by cystathionine gamma-synthase: VIBHAR_00049.
3-Carboxy-cis,cis-muconate <=> 3,4-Dihydroxybenzoate. 3,4-Dihydroxybenzoate + Oxygen <=> 3-Carboxy-cis,cis-muconate (R01631, EC 1.13.11.3). Catalysed by protocatechuate 3,4-dioxygenase, beta subunit: VIBHAR_05532.
2',3'-Cyclic AMP <=> 3'-AMP. 2',3'-Cyclic AMP + H2O <=> 3'-AMP (R03537, EC 3.1.4.16). Catalysed by 2',3'-cyclic-nucleotide 2'-phosphodiesterase / 3'-nucleotidase: VIBHAR_00764.
3'-AMP <=> Adenosine. 3'-AMP + H2O <=> Adenosine + Orthophosphate (R01562, EC 3.1.3.6). Catalysed by 2',3'-cyclic-nucleotide 2'-phosphodiesterase / 3'-nucleotidase: VIBHAR_00764; 5'/3'-nucleotidase: VIBHAR_03520.
2',3'-Cyclic UMP <=> 3'-UMP. 2',3'-Cyclic UMP + H2O <=> 3'-UMP (R03538, EC 3.1.4.16). Catalysed by 2',3'-cyclic-nucleotide 2'-phosphodiesterase / 3'-nucleotidase: VIBHAR_00764.
3'-UMP <=> Uridine. 3'-UMP + H2O <=> Uridine + Orthophosphate (R01877, EC 3.1.3.6). Catalysed by 2',3'-cyclic-nucleotide 2'-phosphodiesterase / 3'-nucleotidase: VIBHAR_00764; 5'/3'-nucleotidase: VIBHAR_03520.
Carbamate <=> Carbamoyl phosphate. ATP + Carbamate <=> ADP + Carbamoyl phosphate (R01395, EC 6.3.5.5). Catalysed by carbamoyl-phosphate synthase large subunit: VIBHAR_00913; carbamoyl-phosphate synthase small subunit: VIBHAR_00912.
Linoleate <=> Phosphatidylcholine. Phosphatidylcholine + H2O <=> 1-Acyl-sn-glycero-3-phosphocholine + Linoleate (R07064, EC 3.1.1.4). Catalysed by phospholipase A1/A2: VIBHAR_02036, VIBHAR_02841.
Glutaminyl-tRNA <=> L-Glutamine. ATP + L-Glutamine + tRNA(Gln) <=> AMP + Diphosphate + Glutaminyl-tRNA (R03652, EC 6.1.1.18). Catalysed by glutaminyl-tRNA synthetase: VIBHAR_01337.
Phylloquinone <=> Phylloquinol. Phylloquinone + NADH + H+ <=> Phylloquinol + NAD+ (R03816, EC 1.6.5.2). Catalysed by NAD(P)H dehydrogenase (quinone): VIBHAR_04777; NAD(P)H dehydrogenase (quinone): VIBHAR_03195, VIBHAR_07059.
2',3'-Cyclic CMP <=> 3'-CMP. 2',3'-Cyclic CMP + H2O <=> 3'-CMP (R03929, EC 3.1.4.16). Catalysed by 2',3'-cyclic-nucleotide 2'-phosphodiesterase / 3'-nucleotidase: VIBHAR_00764.
3'-CMP <=> Cytidine. 3'-CMP + H2O <=> Cytidine + Orthophosphate (R02370, EC 3.1.3.6). Catalysed by 2',3'-cyclic-nucleotide 2'-phosphodiesterase / 3'-nucleotidase: VIBHAR_00764; 5'/3'-nucleotidase: VIBHAR_03520.
3-Hydroxyisovaleryl-CoA <=> 3-Methylcrotonyl-CoA. 3-Hydroxyisovaleryl-CoA <=> 3-Methylcrotonyl-CoA + H2O (R04137, EC 4.2.1.17). Catalysed by 3-hydroxyacyl-CoA dehydrogenase / enoyl-CoA hydratase / 3-hydroxybutyryl-CoA epimerase: VIBHAR_03120; 3-hydroxyacyl-CoA dehydrogenase / enoyl-CoA hydratase / 3-hydroxybutyryl-CoA epimerase / enoyl-CoA isomerase: VIBHAR_00460.
2-Aminoethylphosphonate <=> Phosphonoacetaldehyde. 2-Aminoethylphosphonate + Pyruvate <=> Phosphonoacetaldehyde + L-Alanine (R04152, EC 2.6.1.37). Catalysed by 2-aminoethylphosphonate-pyruvate transaminase: VIBHAR_04876.
Globoside <=> alpha-D-Galactosyl-(1->4)-beta-D-galactosyl-(1->4)-beta-D-glucosyl-(1<->1)-ceramide. alpha-D-Galactosyl-(1->4)-beta-D-galactosyl-(1->4)-beta-D-glucosyl-(1<->1)-ceramide + N-Acetyl-D-galactosamine <=> Globoside + H2O (R04184, EC 3.2.1.52). Catalysed by hexosaminidase: VIBHAR_01265, VIBHAR_03430, VIBHAR_06345.
alpha-D-Galactosyl-(1->4)-beta-D-galactosyl-(1->4)-beta-D-glucosyl-(1<->1)-ceramide <=> Lactosylceramide. alpha-D-Galactosyl-(1->4)-beta-D-galactosyl-(1->4)-beta-D-glucosyl-(1<->1)-ceramide + H2O <=> D-Galactose + Lactosylceramide (R03618, EC 3.2.1.22). Catalysed by alpha-galactosidase: VIBHAR_01858.
(2S,3S)-3-Hydroxy-2-methylbutanoyl-CoA <=> 2-Methylacetoacetyl-CoA. (2S,3S)-3-Hydroxy-2-methylbutanoyl-CoA + NAD+ <=> 2-Methylacetoacetyl-CoA + NADH + H+ (R04203, EC 1.1.1.35). Catalysed by 3-hydroxyacyl-CoA dehydrogenase / enoyl-CoA hydratase / 3-hydroxybutyryl-CoA epimerase: VIBHAR_03120; 3-hydroxyacyl-CoA dehydrogenase / enoyl-CoA hydratase / 3-hydroxybutyryl-CoA epimerase / enoyl-CoA isomerase: VIBHAR_00460.
(2S,3S)-3-Hydroxy-2-methylbutanoyl-CoA <=> 2-Methylbut-2-enoyl-CoA. (2S,3S)-3-Hydroxy-2-methylbutanoyl-CoA <=> 2-Methylbut-2-enoyl-CoA + H2O (R04204, EC 4.2.1.17). Catalysed by 3-hydroxyacyl-CoA dehydrogenase / enoyl-CoA hydratase / 3-hydroxybutyryl-CoA epimerase: VIBHAR_03120; 3-hydroxyacyl-CoA dehydrogenase / enoyl-CoA hydratase / 3-hydroxybutyryl-CoA epimerase / enoyl-CoA isomerase: VIBHAR_00460.
N-Acetyl-D-galactosaminyl-(N-acetylneuraminyl)-D-galactosyl-D-glucosylceramide <=> GM3. N-Acetyl-D-galactosaminyl-(N-acetylneuraminyl)-D-galactosyl-D-glucosylceramide + H2O <=> GM3 + N-Acetyl-D-galactosamine (R04586, EC 3.2.1.52). Catalysed by hexosaminidase: VIBHAR_01265, VIBHAR_03430, VIBHAR_06345.
L-Selenocysteine <=> L-Selenocystathionine. O-Phosphorylhomoserine + L-Selenocysteine <=> L-Selenocystathionine + Orthophosphate (R04944, EC 2.5.1.48). Catalysed by cystathionine gamma-synthase: VIBHAR_00049.
L-Selenocystathionine <=> Selenohomocysteine. L-Selenocystathionine + H2O <=> Selenohomocysteine + Ammonia + Pyruvate (R04941, EC 4.4.1.13). Catalysed by cysteine-S-conjugate beta-lyase: VIBHAR_02695.
Selenohomocysteine <=> L-Selenomethionine. Selenohomocysteine + 5-Methyltetrahydropteroyltri-L-glutamate <=> L-Selenomethionine + Tetrahydropteroyltri-L-glutamate (R09365, EC 2.1.1.13, 2.1.1.14). Catalysed by 5-methyltetrahydrofolate--homocysteine methyltransferase: VIBHAR_03712; 5-methyltetrahydropteroyltriglutamate--homocysteine methyltransferase: VIBHAR_02772, VIBHAR_02800.
L-Selenomethionine <=> Selenomethionyl-tRNA(Met). ATP + L-Selenomethionine + tRNA(Met) <=> AMP + Diphosphate + Selenomethionyl-tRNA(Met) (R04773, EC 6.1.1.10). Catalysed by methionyl-tRNA synthetase: VIBHAR_02927.
L-Selenocysteine <=> L-Selenocystathionine. O-Succinyl-L-homoserine + L-Selenocysteine <=> L-Selenocystathionine + Succinate (R04946, EC 2.5.1.48). Catalysed by cystathionine gamma-synthase: VIBHAR_00049.
GA2 <=> Lactosylceramide. GA2 + H2O <=> Lactosylceramide + N-Acetyl-D-galactosamine (R03492, EC 3.2.1.52). Catalysed by hexosaminidase: VIBHAR_01265, VIBHAR_03430, VIBHAR_06345.
2',3'-Cyclic GMP <=> Guanosine 3'-phosphate. 2',3'-Cyclic GMP + H2O <=> Guanosine 3'-phosphate (R05135, EC 3.1.4.16). Catalysed by 2',3'-cyclic-nucleotide 2'-phosphodiesterase / 3'-nucleotidase: VIBHAR_00764.
Guanosine 3'-phosphate <=> Guanosine. Guanosine 3'-phosphate + H2O <=> Guanosine + Orthophosphate (R02148, EC 3.1.3.6). Catalysed by 2',3'-cyclic-nucleotide 2'-phosphodiesterase / 3'-nucleotidase: VIBHAR_00764; 5'/3'-nucleotidase: VIBHAR_03520.
trans-3-Chloroallyl aldehyde <=> trans-3-Chloro-2-propene-1-ol. trans-3-Chloro-2-propene-1-ol + NAD+ <=> trans-3-Chloroallyl aldehyde + NADH + H+ (R05233, EC 1.1.1.1). Catalysed by S-(hydroxymethyl)glutathione dehydrogenase / alcohol dehydrogenase: VIBHAR_06925; acetaldehyde dehydrogenase / alcohol dehydrogenase: VIBHAR_03018; alcohol dehydrogenase: VIBHAR_05412.
cis-3-Chloroallyl aldehyde <=> cis-3-Chloro-2-propene-1-ol. cis-3-Chloro-2-propene-1-ol + NAD+ <=> cis-3-Chloroallyl aldehyde + NADH + H+ (R05234, EC 1.1.1.1). Catalysed by S-(hydroxymethyl)glutathione dehydrogenase / alcohol dehydrogenase: VIBHAR_06925; acetaldehyde dehydrogenase / alcohol dehydrogenase: VIBHAR_03018; alcohol dehydrogenase: VIBHAR_05412.
Reduced riboflavin <=> Riboflavin. Reduced riboflavin + NADP+ <=> Riboflavin + NADPH + H+ (R05707, EC 1.5.1.41). Catalysed by NAD(P)H-flavin reductase: VIBHAR_00332, VIBHAR_06239.
L-Allothreonine <=> Glycine. L-Allothreonine <=> Glycine + Acetaldehyde (R06171, EC 4.1.2.48). Catalysed by threonine aldolase: VIBHAR_05668.
1-(1-Alkenyl)-sn-glycero-3-phosphoethanolamine <=> O-1-Alk-1-enyl-2-acyl-sn-glycero-3-phosphoethanolamine. O-1-Alk-1-enyl-2-acyl-sn-glycero-3-phosphoethanolamine + H2O <=> 1-(1-Alkenyl)-sn-glycero-3-phosphoethanolamine + Carboxylate (R07379, EC 3.1.1.4). Catalysed by phospholipase A1/A2: VIBHAR_02036, VIBHAR_02841.
Reduced riboflavin <=> Riboflavin. Reduced riboflavin + NAD+ <=> Riboflavin + NADH + H+ (R09750, EC 1.5.1.41). Catalysed by NAD(P)H-flavin reductase: VIBHAR_00332, VIBHAR_06239.
Linamarin <=> Acetone cyanohydrin. Linamarin + H2O <=> Acetone cyanohydrin + beta-D-Glucose (R10040, EC 3.2.1.21). Catalysed by beta-glucosidase: VIBHAR_07120; beta-glucosidase: VIBHAR_06938.
(S)-2-Aminobutanoate <=> 2-Oxobutanoate. (S)-2-Aminobutanoate + 2-Oxoglutarate <=> 2-Oxobutanoate + L-Glutamate (R10991, EC 2.6.1.42). Catalysed by branched-chain amino acid aminotransferase: VIBHAR_00412.
(S)-2-Aminobutanoate <=> gamma-L-Glutamyl-L-2-aminobutyrate. ATP + L-Glutamate + (S)-2-Aminobutanoate <=> ADP + Orthophosphate + gamma-L-Glutamyl-L-2-aminobutyrate (R10993, EC 6.3.2.2). Catalysed by glutamate---cysteine ligase: VIBHAR_03486.
gamma-L-Glutamyl-L-2-aminobutyrate <=> Ophthalmate. ATP + gamma-L-Glutamyl-L-2-aminobutyrate + Glycine <=> ADP + Orthophosphate + Ophthalmate (R10994, EC 6.3.2.3). Catalysed by glutathione synthase: VIBHAR_03573.
H. pylori KDO2-lipid IVA <=> Stearoyl-KDO2-lipid IVA. Octadecanoyl-[acyl-carrier protein] + H. pylori KDO2-lipid IVA <=> Stearoyl-KDO2-lipid IVA + Acyl-carrier protein (R12193, EC 2.3.1.-). Catalysed by Kdo2-lipid IVA lauroyltransferase/acyltransferase: VIBHAR_00650, VIBHAR_02482, VIBHAR_03452.
Acyl-[acyl-carrier protein] <=> Acyl phosphate. Acyl-[acyl-carrier protein] + Orthophosphate <=> Acyl phosphate + Acyl-carrier protein (R12240, EC 2.3.1.274). Catalysed by phosphate acyltransferase: VIBHAR_02911.
Daidzin <=> Daidzein. Daidzin + H2O <=> Daidzein + beta-D-Glucose (R13051, EC 3.2.1.21). Catalysed by beta-glucosidase: VIBHAR_07120; beta-glucosidase: VIBHAR_06938.
Acyl-[acyl-carrier protein] + Malonyl-[acyl-carrier protein] <=> 3-Oxoacyl-[acyl-carrier protein] + CO2 + Acyl-carrier protein (R02768, EC 2.3.1.179, 2.3.1.41). Catalysed by 3-oxoacyl-[acyl-carrier-protein] synthase I: VIBHAR_03105; 3-oxoacyl-[acyl-carrier-protein] synthase II: VIBHAR_02906.

Other genes on the map
VIBHAR_02303: hypothetical protein [K00404; EC 7.1.1.9]
VIBHAR_05466: hypothetical protein [K00404; EC 7.1.1.9]
VIBHAR_02302: hypothetical protein [K00405]
VIBHAR_05465: hypothetical protein [K00405]
VIBHAR_02300: hypothetical protein [K00406]
VIBHAR_02301: hypothetical protein [K00407]
VIBHAR_00883: hypothetical protein [K00411; EC 7.1.1.8]
VIBHAR_00884: hypothetical protein [K00412]
VIBHAR_00885: hypothetical protein [K00413]
VIBHAR_01604: hypothetical protein [K00424; EC 7.1.1.7]
VIBHAR_06094: hypothetical protein [K00507; EC 1.14.19.1]
VIBHAR_00428: hypothetical protein [K02108]
VIBHAR_06110: hypothetical protein [K02108]
VIBHAR_00426: hypothetical protein [K02109]
VIBHAR_06108: hypothetical protein [K02109]
VIBHAR_00427: hypothetical protein [K02110]
VIBHAR_06109: hypothetical protein [K02110]
VIBHAR_00423: hypothetical protein [K02111; EC 7.1.2.2, 7.2.2.1]
VIBHAR_06106: hypothetical protein [K02111; EC 7.1.2.2, 7.2.2.1]
VIBHAR_00421: hypothetical protein [K02112; EC 7.1.2.2, 7.2.2.1]
VIBHAR_06104: hypothetical protein [K02112; EC 7.1.2.2, 7.2.2.1]
VIBHAR_00424: hypothetical protein [K02113]
VIBHAR_06107: hypothetical protein [K02113]
VIBHAR_00420: hypothetical protein [K02114]
VIBHAR_06103: hypothetical protein [K02114]
VIBHAR_00422: hypothetical protein [K02115]
VIBHAR_06105: hypothetical protein [K02115]
VIBHAR_06270: hypothetical protein [K02258]
VIBHAR_06271: hypothetical protein [K02274; EC 7.1.1.9]
VIBHAR_06272: hypothetical protein [K02275; EC 7.1.1.9]
VIBHAR_06269: hypothetical protein [K02276; EC 7.1.1.9]
VIBHAR_05493: hypothetical protein [K02299]
VIBHAR_05494: hypothetical protein [K02300]
VIBHAR_07002: hypothetical protein [K02564; EC 3.5.99.6]
VIBHAR_00680: hypothetical protein [K02843; EC 2.4.99.24]
VIBHAR_05451: hypothetical protein [K03532]
VIBHAR_01582: hypothetical protein [K03533]
VIBHAR_00896: hypothetical protein [K03587; EC 3.4.16.4]
VIBHAR_04852: hypothetical protein [K03814; EC 2.4.99.28]
VIBHAR_01525: hypothetical protein [K03885; EC 1.6.5.9]
VIBHAR_05171: hypothetical protein [K03885; EC 1.6.5.9]
VIBHAR_03443: hypothetical protein [K05365; EC 2.4.99.28, 3.4.16.4]
VIBHAR_00034: hypothetical protein [K05366; EC 2.4.99.28, 3.4.16.4]
VIBHAR_01217: hypothetical protein [K05515; EC 3.4.16.4]
VIBHAR_03333: hypothetical protein [K05515; EC 3.4.16.4]
VIBHAR_01214: hypothetical protein [K07258; EC 3.4.16.4]
VIBHAR_06426: hypothetical protein [K07258; EC 3.4.16.4]
VIBHAR_06653: hypothetical protein [K07258; EC 3.4.16.4]
VIBHAR_03409: hypothetical protein [K07259; EC 3.4.16.4, 3.4.21.-]
VIBHAR_06847: hypothetical protein [K07821]
VIBHAR_03386: hypothetical protein [K24843]

The pathway described above: Metabolic pathways - Vibrio campbellii ATCC BAA-1116
KEGG pathway vha01100

Modules complete in this genome
Valine/isoleucine biosynthesis, pyruvate => valine / 2-oxobutanoate => isoleucine (M00019)
Serine biosynthesis, glycerate-3P => serine (M00020)
Cysteine biosynthesis, serine => cysteine (M00021)
Shikimate pathway, phosphoenolpyruvate + erythrose-4P => chorismate (M00022)
Tryptophan biosynthesis, chorismate => tryptophan (M00023)
Phenylalanine biosynthesis, chorismate => phenylpyruvate => phenylalanine (M00024)
Tyrosine biosynthesis, chorismate => HPP => tyrosine (M00025)
Riboflavin biosynthesis, plants and bacteria, GTP => riboflavin/FMN/FAD (M00125)
Tetrahydrofolate biosynthesis, GTP => THF (M00126)
Fumarate reductase, prokaryotes (M00150)
C10-C20 isoprenoid biosynthesis, bacteria (M00364)
C10-C20 isoprenoid biosynthesis, archaea (M00365)
Histidine biosynthesis, PRPP => histidine (M00026)
Ornithine biosynthesis, glutamate => ornithine (M00028)
Thiamine biosynthesis, prokaryotes, AIR (+ DXP/tyrosine) => TMP/TPP (M00127)
De novo purine biosynthesis, PRPP + glutamine => IMP (M00048)
Adenine ribonucleotide biosynthesis, IMP => ADP,ATP (M00049)
Guanine ribonucleotide biosynthesis, IMP => GDP,GTP (M00050)
De novo pyrimidine biosynthesis, glutamine (+ PRPP) => UMP (M00051)
Pyrimidine ribonucleotide biosynthesis, UMP => UDP/UTP,CDP/CTP (M00052)
Cytochrome c oxidase, cbb3-type (M00156)
Ectoine biosynthesis, aspartate => ectoine (M00033)
Deoxyribonucleotide biosynthesis, ADP/GDP/CDP/UDP => dATP/dGTP/dCTP/dUTP (M00053)
beta-Oxidation, acyl-CoA synthesis (M00086)
KDO2-lipid A biosynthesis, Raetz pathway, LpxL-LpxM type (M00060)
ADP-LDmanHep biosynthesis, sedoheptulose-7P => ADP-LDmanHep (M00064)
C1-unit interconversion, prokaryotes (M00140)
Cytochrome bd ubiquinol oxidase (M00153)
Tyrosine degradation, tyrosine => homogentisate (M00044)
Histidine degradation, histidine => N-formiminoglutamate => glutamate (M00045)
Succinate dehydrogenase, prokaryotes (M00149)
Citrate cycle, first carbon oxidation, oxaloacetate => 2-oxoglutarate (M00010)
Citrate cycle, second carbon oxidation, 2-oxoglutarate => oxaloacetate (M00011)
Glyoxylate cycle (M00012)
Glycolysis, core module involving three-carbon compounds (M00002)
Gluconeogenesis, oxaloacetate => fructose-6P (M00003)
Pentose phosphate pathway (Pentose phosphate cycle) (M00004)
PRPP biosynthesis, ribose-5P => PRPP (M00005)
Pentose phosphate pathway, oxidative phase, glucose-6P => ribulose-5P (M00006)
NAD biosynthesis, aspartate => quinolinate => NAD (M00115)
Menaquinone biosynthesis, chorismate (+ polyprenyl-PP) => menaquinol (M00116)
Ubiquinone biosynthesis, prokaryotes, chorismate (+ polyprenyl-PP) => ubiquinol (M00117)
Glutathione biosynthesis, glutamate => glutathione (M00118)
Pentose phosphate pathway, non-oxidative phase, fructose-6P => ribose-5P (M00007)
Entner-Doudoroff pathway, glucose-6P => glyceraldehyde-3P + pyruvate (M00008)
Citrate cycle (TCA cycle, Krebs cycle) (M00009)
Proline biosynthesis, glutamate => proline (M00015)
Lysine biosynthesis, succinyl-DAP pathway, aspartate => lysine (M00016)
Methionine biosynthesis, aspartate => homoserine => methionine (M00017)
Threonine biosynthesis, aspartate => homoserine => threonine (M00018)
Coenzyme A biosynthesis, pantothenate => CoA (M00120)
Heme biosynthesis, plants and bacteria, glutamate => heme (M00121)
Cobalamin biosynthesis, cobyrinate a,c-diamide => cobalamin (M00122)
Biotin biosynthesis, pimeloyl-ACP/CoA => biotin (M00123)
Pyridoxal phosphate biosynthesis, erythrose-4P => pyridoxal-P (M00124)
C5 isoprenoid biosynthesis, non-mevalonate pathway (M00096)
Lycopene biosynthesis, geranylgeranyl-PP => lycopene (M00097)
Assimilatory sulfate reduction, sulfate => H2S (M00176)
Cytochrome bc1 complex respiratory unit (M00151)
Cytochrome c oxidase, prokaryotes (M00155)
Betaine biosynthesis, choline => betaine (M00555)
Glycine cleavage system (M00621)
Galactose degradation, Leloir pathway, galactose => alpha-D-glucose-1P (M00632)
Cytochrome o ubiquinol oxidase (M00417)
UDP-Gal biosynthesis, Gal => UDP-Gal (M00554)
Dissimilatory nitrate reduction, nitrate => ammonia (M00530)
Isoleucine biosynthesis, threonine => 2-oxobutanoate => isoleucine (M00570)
F-type ATPase, prokaryotes and chloroplasts (M00157)
Phosphate acetyltransferase-acetate kinase pathway, acetyl-CoA => acetate (M00579)
Leucine biosynthesis, 2-oxoisovalerate => 2-oxoisocaproate (M00432)
Fatty acid biosynthesis, initiation (M00082)
Fatty acid biosynthesis, elongation (M00083)
CAM (Crassulacean acid metabolism), dark (M00168)
Pyruvate oxidation, pyruvate => acetyl-CoA (M00307)
beta-Oxidation (M00087)
Phosphatidylethanolamine (PE) biosynthesis, PA => PS => PE (M00093)
Arginine biosynthesis, ornithine => arginine (M00844)
Glycogen degradation, glycogen => glucose-6P (M00855)
Glycogen biosynthesis, glucose-1P => glycogen/starch (M00854)
Lipoic acid biosynthesis, plants and bacteria, octanoyl-ACP => dihydrolipoyl-E2/H (M00881)
Molybdenum cofactor biosynthesis, GTP => molybdenum cofactor (M00880)
Proline degradation, proline => glutamate (M00970)
UDP-GlcNAc biosynthesis, prokaryotes, Fru-6P => UDP-GlcNAc (M00909)
Thiamine salvage pathway, HMP/HET => TMP (M00899)
Ubiquinone biosynthesis, O2-independent, prokaryotes, chorismate (+ polyprenyl-PP) => ubiquinol (M00989)
UDP-MurNAc biosynthesis, Fru-6P => UDP-MurNAc (M00995)
PreQ1 biosynthesis, GTP => 7-Aminomethyl-7-deazaguanine (M00988)
UDP-ManNAcA biosynthesis, UDP-GlcNAc => UDP-ManNAcA (M01014)
Methylcitrate cycle (M00982)
GDP-Man biosynthesis, Fru-6P => GDP-Man (M01000)
